Terpenoid backbone biosynthesis - Lysinibacillus sp. OF-1
KEGG pathway lyo00900
Organism: Lysinibacillus sp. OF-1 (Prokaryotes > Bacteria > Bacilli > Lysinibacillus)
Derived from the reference map by orthology, which does not show that the pathway is active here.
Only part of this genome's gene assignments is listed here.
Class: Metabolism > Metabolism of terpenoids and polyketides

[C5 isoprenoid biosynthesis, non-mevalonate pathway (module M00096, partly present)]
(1) D-Glyceraldehyde 3-phosphate + Pyruvate <=> 1-Deoxy-D-xylulose 5-phosphate. Pyruvate + D-Glyceraldehyde 3-phosphate <=> 1-Deoxy-D-xylulose 5-phosphate + CO2 (R05636, EC 2.2.1.7). Catalysed by 1-deoxy-D-xylulose-5-phosphate synthase: dxs (NV349_13755).
(2) 1-Deoxy-D-xylulose 5-phosphate => 2-C-Methyl-D-erythritol 4-phosphate. 2-C-Methyl-D-erythritol 4-phosphate + NADP+ <=> 1-Deoxy-D-xylulose 5-phosphate + NADPH + H+ (R05688, EC 1.1.1.267). Catalysed by 1-deoxy-D-xylulose-5-phosphate reductoisomerase: dxr (NV349_05285).
(3) 2-C-Methyl-D-erythritol 4-phosphate => 4-(Cytidine 5'-diphospho)-2-C-methyl-D-erythritol. 2-C-Methyl-D-erythritol 4-phosphate + CTP <=> 4-(Cytidine 5'-diphospho)-2-C-methyl-D-erythritol + Diphosphate (R05633, EC 2.7.7.60). Catalysed by 2-C-methyl-D-erythritol 4-phosphate cytidylyltransferase: ispD (NV349_22470).
(4) 4-(Cytidine 5'-diphospho)-2-C-methyl-D-erythritol => 2-Phospho-4-(cytidine 5'-diphospho)-2-C-methyl-D-erythritol. 4-(Cytidine 5'-diphospho)-2-C-methyl-D-erythritol + ATP <=> 2-Phospho-4-(cytidine 5'-diphospho)-2-C-methyl-D-erythritol + ADP (R05634, EC 2.7.1.148). Catalysed by 4-diphosphocytidyl-2-C-methyl-D-erythritol kinase: ispE (NV349_00345).
(5) 2-Phospho-4-(cytidine 5'-diphospho)-2-C-methyl-D-erythritol => 2-C-Methyl-D-erythritol 2,4-cyclodiphosphate. 2-Phospho-4-(cytidine 5'-diphospho)-2-C-methyl-D-erythritol <=> 2-C-Methyl-D-erythritol 2,4-cyclodiphosphate + CMP (R05637, EC 4.6.1.12). Catalysed by 2-C-methyl-D-erythritol 2,4-cyclodiphosphate synthase: ispF (NV349_22465).
(6) 2-C-Methyl-D-erythritol 2,4-cyclodiphosphate => 1-Hydroxy-2-methyl-2-butenyl 4-diphosphate. 2-C-Methyl-D-erythritol 2,4-cyclodiphosphate + 2 Reduced ferredoxin <=> 1-Hydroxy-2-methyl-2-butenyl 4-diphosphate + H2O + 2 Oxidized ferredoxin (R08689, EC 1.17.7.1). Catalysed by (E)-4-hydroxy-3-methylbut-2-enyl-diphosphate synthase: ispG (NV349_14410). Alternatively: 1-Hydroxy-2-methyl-2-butenyl 4-diphosphate + H2O + Oxidized flavodoxin <=> 2-C-Methyl-D-erythritol 2,4-cyclodiphosphate + Reduced flavodoxin (R10859, EC 1.17.7.3). Catalysed by (E)-4-hydroxy-3-methylbut-2-enyl-diphosphate synthase: ispG.
(7) 1-Hydroxy-2-methyl-2-butenyl 4-diphosphate => Isopentenyl diphosphate. Reaction R05884.
(8) Isopentenyl diphosphate <=> Dimethylallyl diphosphate. Reaction R01123.

[Further reactions]
* trans,trans-Farnesyl diphosphate => di-trans,poly-cis-Undecaprenyl diphosphate. trans,trans-Farnesyl diphosphate + 8 Isopentenyl diphosphate <=> di-trans,poly-cis-Undecaprenyl diphosphate + 8 Diphosphate (R06447, EC 2.5.1.31). Catalysed by undecaprenyl diphosphate synthase: NV349_05275.
